One subsystem of EMBL GEMs Streptococcus sobrinus DSM 20742 ATCC 33478, a genome-scale metabolic model of Streptococcus sobrinus DSM 20742 ATCC 33478: 10 reactions and 12 genes.
The model file names no subsystems; reactions are grouped by the subsystem or pathway that their identifiers have in BiGG, VMH, KEGG or MetaCyc, so a group may be only a fragment of its pathway.

reaction | equation | compartment | EC | gene rule | PMID
Phosphoribosylpyrophosphate synthetase | ATP + Alpha-D-Ribose 5-phosphate <-> AMP + H+ + 5-Phospho-alpha-D-ribose 1-diphosphate | cytosol | 2.7.6.1 | DK181_RS00215 [WP_002959627_1] or DK181_RS05775 [WP_002963254_1] | -
ATP phosphoribosyltransferase | ATP + 5-Phospho-alpha-D-ribose 1-diphosphate -> Diphosphate + 1-(5-Phosphoribosyl)-ATP | cytosol | 2.4.2.17 | hisG [WP_002959149_1] | -
Phosphoribosyl-ATP pyrophosphatase | H2O + 1-(5-Phosphoribosyl)-ATP -> H+ + Diphosphate + 1-(5-Phosphoribosyl)-AMP | cytosol | 3.6.1.31 | hisE [WP_002959130_1] or hisI [WP_002959132_1] | -
Phosphoribosyl-AMP cyclohydrolase | H2O + 1-(5-Phosphoribosyl)-AMP -> 1-(5-Phosphoribosyl)-5-[(5-phosphoribosylamino)methylideneamino]imidazole-4-carboxamide | cytosol | 3.5.4.19 | hisI [WP_002959132_1] | -
1-(5-phosphoribosyl)-5-[(5-phosphoribosylamino)methylideneamino)imidazole-4-carboxamide isomerase | 1-(5-Phosphoribosyl)-5-[(5-phosphoribosylamino)methylideneamino]imidazole-4-carboxamide <-> 5-[(5-phospho-1-deoxyribulos-1-ylamino)methylideneamino]-1-(5-phosphoribosyl)imidazole-4-carboxamide | cytosol | 5.3.1.16 | hisA [WP_002959136_1] | -
Imidazole-glycerol-3-phosphate synthase | L-Glutamine + 5-[(5-phospho-1-deoxyribulos-1-ylamino)methylideneamino]-1-(5-phosphoribosyl)imidazole-4-carboxamide -> 5-Amino-1-(5-Phospho-D-ribosyl)imidazole-4-carboxamide + D-erythro-1-(Imidazol-4-yl)glycerol 3-phosphate + L-Glutamate + H+ | cytosol | 4.1.3.- | hisF [WP_002959135_1] or (hisF [WP_002959135_1] and hisH [WP_002959138_1]) | -
Imidazoleglycerol-phosphate dehydratase | D-erythro-1-(Imidazol-4-yl)glycerol 3-phosphate -> H2O + 3-(Imidazol-4-yl)-2-oxopropyl phosphate | cytosol | 4.2.1.19 | hisB [WP_002959140_1] | -
Histidinol-phosphate transaminase | L-Glutamate + 3-(Imidazol-4-yl)-2-oxopropyl phosphate -> 2-Oxoglutarate + L-Histidinol phosphate | cytosol | 2.6.1.9 | hisC [WP_028798579_1] | -
Histidinol-phosphatase | H2O + L-Histidinol phosphate -> L-Histidinol + Phosphate | cytosol | 3.1.3.15 | DK181_RS07260 [WP_002962970_1] | -
Histidinol dehydrogenase | H2O + L-Histidinol + 2 Nicotinamide adenine dinucleotide -> 3 H+ + L-Histidine + 2 Nicotinamide adenine dinucleotide - reduced | cytosol | 1.1.1.23 | hisD [WP_019775658_1] | -

Subsystem: Histidine metabolism